One subsystem of 997872.3 (emmamglass/ProbioticsAndWomensHealth), a genome-scale metabolic model of Atopobium minutum 10063974: 12 reactions and 12 genes.
The model file names no subsystems; reactions are grouped by the subsystem or pathway that their identifiers have in BiGG, VMH, KEGG or MetaCyc, so a group may be only a fragment of its pathway.
Identifiers like ols:Olsu_0845 are KEGG genes, often of other species, which seem to stand in for this genome's matching genes.

1. Shikimate 5-Dehydrogenase, EC 1.1.1.25, 1.1.1.282
   Shikimate + NADP ⇌ 3-Dehydroshikimate + NADPH + H+  (cytosol)
   Genes: ols:Olsu_0845

2. 3-DEHYDROQUINATE-DEHYDRATASE-RXN, EC 4.2.1.10
   5-Dehydroquinate ⇌ H2O + 3-Dehydroshikimate  (cytosol)
   Genes: pcat:Pcatena_08730

3. L-arogenate:2-oxoglutarate aminotransferase, EC 2.6.1.57, 2.6.1.78
   Pretyrosine + Oxaloacetate ⇌ L-Aspartate + Prephenate  (cytosol)
   Genes: mdv:C5Q96_00430

4. Prephenate Dehydrogenase, EC 1.3.1.12
   Prephenate + NAD → NADH + CO2 + p-hydroxyphenylpyruvate  (cytosol)
   Genes: ols:Olsu_0850

5. Prephenate Dehydratase, EC 4.2.1.51, 4.2.1.91
   H+ + Prephenate → H2O + CO2 + Phenylpyruvate  (cytosol)
   Genes: pcat:Pcatena_08710 or svc:STVA_04140

6. Dahpsyn-Rxn.N, EC 2.5.1.54, 4.1.2.15
   H2O + Phosphoenolpyruvate + D-Erythrose4-phosphate → Phosphate + DAHP  (cytosol)
   Genes: pcat:Pcatena_06530

7. 3-Dehydroquinate-Synthase-Rxn.D, EC 4.2.3.4
   DAHP → 5-Dehydroquinate + Phosphate  (cytosol)
   Genes: ols:Olsu_0849 or caer:CSV91_02510

8. ATP:shikimate 3-phosphotransferase, EC 2.7.1.71
   ATP + Shikimate ⇌ ADP + H+ + 3-phosphoshikimate  (cytosol)
   Genes: apv:Apar_0461

9. 3-Phosphoshikimate 1-Carboxyvinyltransferase, EC 2.5.1.19
   3-phosphoshikimate + Phosphoenolpyruvate → 5-O--1-Carboxyvinyl-3-phosphoshikimate + Phosphate  (cytosol)
   Genes: ols:Olsu_0848

10. Chorismate Synthase, EC 4.2.3.5
   5-O--1-Carboxyvinyl-3-phosphoshikimate → Phosphate + Chorismate  (cytosol)
   Genes: ols:Olsu_0847

11. Chorismate Mutase, EC 5.4.99.5
   Chorismate → Prephenate  (cytosol)
   Genes: pcat:Pcatena_08710

12. L-Arogenate hydro-lyase (decarboxylating), EC 4.2.1.51, 4.2.1.91
   H+ + Pretyrosine → H2O + CO2 + L-Phenylalanine  (cytosol)
   Genes: pcat:Pcatena_08710 or svc:STVA_04140

Genes: ols:Olsu_0848, ols:Olsu_0849, caer:CSV91_02510, ols:Olsu_0850, ols:Olsu_0845, mdv:C5Q96_00430, pcat:Pcatena_06530, apv:Apar_0461, pcat:Pcatena_08710, svc:STVA_04140, ols:Olsu_0847, pcat:Pcatena_08730

Subsystem: Phenylalanine, tyrosine and tryptophan biosynthesis